De Novo Triacylglycerol Biosynthesis TG(18:2(9Z,12Z)/20:0/22:5(4Z,7Z,10Z,13Z,16Z)) (SMP0024171, PW025046)

Organism: Homo sapiens
Category: Metabolite Pathway / Metabolic

Description:
A triglyceride (TG, triacylglycerol, TAG, or triacylglyceride) is an ester derived from glycerol and three fatty acids. Triglycerides are the main constituents of body fat in humans and other animals, as well as vegetable fat. They are also present in the blood to enable the bidirectional transference of adipose fat and blood glucose from the liver, and are a major component of human skin oils. (Wikipedia) De novo biosynthesis of triglycerides is also known as the phosphatidic acid pathway, and it is mainly associated with the liver and adipose tissue. All membrane-localized enzymes are coloured dark green in the image. First, dihydroxyacetone phosphate (or glycerone phosphate) from glycolysis is used by the cytosolic enzyme glycerol-3-phosphate dehydrogenase [NAD(+)] to synthesize sn-glycerol 3-phosphate. Second, the mitochondrial outer membrane enzyme glycerol-3-phosphate acyltransferase esterifies an acyl-group to the sn-1 position of sn-glycerol 3-phosphate to form 1-acyl-sn-glycerol 3-phosphate (lysophosphatidic acid or LPA). The next three steps are localized to the endoplasmic reticulum membrane. The enzyme 1-acyl-sn-glycerol-3-phosphate acyltransferase converts LPA into phosphatidic acid (1,2-diacyl-sn-glycerol 3-phosphate) by esterifying an acyl-group to the sn-2 position of the glycerol backbone. Next, magnesium-dependent phosphatidate phosphatase catalyzes the conversion of phosphatidic acid into diacylglycerol. Last, the enzyme diacylglycerol O-acyltransferase synthesizes triacylglycerol from diacylglycerol and a fatty acyl-CoA.

Steps:
1. NADH + Dihydroxyacetone phosphate + Hydrogen Ion => NAD + Glycerol 3-phosphate; enzyme: Glycerol-3-phosphate dehydrogenase [NAD(+)], cytoplasmic (GPD1)
2. Linoleoyl-CoA + Glycerol 3-phosphate => Coenzyme A + LPA(18:2(9Z,12Z)/0:0); enzyme: Glycerol-3-phosphate acyltransferase 1, mitochondrial (GPAM)
3. Eicosanoyl-CoA + LPA(18:2(9Z,12Z)/0:0) => Coenzyme A + PA(18:2(9Z,12Z)/20:0); enzyme: 1-acyl-sn-glycerol-3-phosphate acyltransferase alpha (AGPAT1)
4. PA(18:2(9Z,12Z)/20:0) + Water => DG(18:2(9Z,12Z)/20:0/0:0) + Phosphate; enzyme: Phosphatidate phosphatase LPIN1 (LPIN1)
5. Osbondoyl-CoA + DG(18:2(9Z,12Z)/20:0/0:0) => Coenzyme A + TG(18:2(9Z,12Z)/20:0/22:5(4Z,7Z,10Z,13Z,16Z)); enzyme: Diacylglycerol O-acyltransferase 1 (DGAT1)

Linked pathways:
Glycolysis via Dihydroxyacetone phosphate

Proteins:
Glycerol-3-phosphate acyltransferase 1, mitochondrial (GPAM, Q9HCL2); Glycerol-3-phosphate dehydrogenase [NAD(+)], cytoplasmic (GPD1, P21695); 1-acyl-sn-glycerol-3-phosphate acyltransferase alpha (AGPAT1, Q99943); Diacylglycerol O-acyltransferase 1 (DGAT1, O75907); Phosphatidate phosphatase LPIN1 (LPIN1, Q14693)

Metabolites:
Coenzyme A; DG(18:2(9Z,12Z)/20:0/0:0); Dihydroxyacetone phosphate; Eicosanoyl-CoA; Glycerol 3-phosphate; Hydrogen Ion; LPA(18:2(9Z,12Z)/0:0); Linoleoyl-CoA; NAD; NADH; Osbondoyl-CoA; PA(18:2(9Z,12Z)/20:0); Phosphate; TG(18:2(9Z,12Z)/20:0/22:5(4Z,7Z,10Z,13Z,16Z)); Water

References:
PMID 18238778, PMID 21873652, PMID 16214399, PMID 8944226, PMID 24549054, PMID 7772607, PMID 14702039, PMID 17974005